Tyrosine metabolism in Ruminococcus albus 7
Subsystem of AGORA2 Ruminococcus albus 7, a genome-scale metabolic model of Ruminococcus albus 7, version 2.01. It holds 6 reactions and 9 genes.

reaction | equation | compartment | EC | gene rule | PMID
34DHOXPEGOX: 3, 4-Dihydroxyphenylethyleneglycol:NAD+ Oxidoreductase | 3,4-Dihydroxymandelaldehyde + H+ + NADH <-> 3,4-Dihydroxyphenylethyleneglycol + NAD+ | cytosol | 1.1.1.1 | g.242552.CDS.722 or g.242552.CDS.85 or g.242552.CDS.2708 | -
L_AROND: Arogenate dehydrogenase (NAD+) | L-Arogenate + NAD+ <-> CO2 + NADH + L-tyrosine | cytosol | 1.3.1.43 | 697329.1.1921_24.peg | -
2IMZS: 2-iminoacetate synthase | S-Adenosyl-L-methionine + NADPH + L-tyrosine <-> 5-Deoxyadenosine + H+ + Iminoglycine + L-methionine + NADP+ + p-Cresol | cytosol | - | 697329.1.2923.peg | -
TYRTA: Tyrosine Transaminase | 2-Oxoglutarate + L-tyrosine <-> 3-(4-hydroxyphenyl)pyruvate + L-glutamate | cytosol | 2.6.1.1, 2.6.1.5, 2.6.1.57, 2.6.1.9 | 697329.1.1654_21.peg or 697329.1.2499_21.peg or 697329.1.946_20.peg | -
PPND: prephenate dehydrogenase | NAD+ + Prephenate -> 3-(4-hydroxyphenyl)pyruvate + CO2 + NADH | cytosol | 1.3.1.12 | 697329.1.1921_24.peg | -
PPND2: PrephenateNADP+ oxidoreductase(decarboxylating) | NADP+ + Prephenate -> 3-(4-hydroxyphenyl)pyruvate + CO2 + NADPH | cytosol | 1.3.1.13 | g.242552.CDS.3280 | -